filtered-Reactions.tbl (DriesClose/Validation-PaRMMoSaHN): methylaspartate cycle
Organism: an organism or community that the file does not name
21 reactions and 8 genes.

1. (S)-malate hydro-lyase (fumarate-forming) (rxn00799_c0), EC 4.2.1.2
   L-Malate ⇌ H2O + Fumarate  (cytosol)
   Genes: HFBJIN_12180 or HFBJIN_16740 or HFBJIN_16900
   KEGG R01082; MetaNetX MNXR99705

2. fumarate reductase (rxn08527_c0), EC 1.3.5.1
   Fumarate + Menaquinol 8 → Succinate + Menaquinone 8  (cytosol)
   Genes: HFBJIN_04425 or HFBJIN_04430

3. fumarate reductase complex (i.e. FRD, involved in anaerobic respiration, repressed in aerobic respiration) (rxn09272_c0), EC 1.3.5.1
   Succinate + Ubiquinone-8 → Fumarate + Ubiquinol-8  (cytosol)
   Genes: HFBJIN_04425 or HFBJIN_04430

4. fumarate reductase (rxn08528_c0), EC 1.3.5.1
   Fumarate + 2-Demethylmenaquinol 8 → Succinate + 2-Demethylmenaquinone 8  (cytosol)
   Genes: HFBJIN_04425 or HFBJIN_04430

5. Succinic dehydrogenase (rxn09417_c0), EC 1.3.5.1
   Succinate + Ubiquinone-6 → Fumarate + Ubiquinol-6  (cytosol)
   Genes: HFBJIN_04425 or HFBJIN_04430

6. succinate dehydrogenase (menaquinol 7:0 proton) (rxn13706_c0), EC 1.3.5.1
   Fumarate [cytosol] + mql7 [extracellular space] ⇌ Succinate [cytosol] + Menaquinone 7 [extracellular space]
   Genes: HFBJIN_04425 or HFBJIN_04430

7. succinate dehydrogenase (methylmenaquinol 7: 0proton) (rxn13707_c0), EC 1.3.5.1
   Fumarate [cytosol] + methymenaquinol 7 [extracellular space] → Succinate [cytosol] + methylmenaquinone 7 [extracellular space]
   Genes: HFBJIN_04425 or HFBJIN_04430

8. citrate hydroxymutase (rxn00973_c0), EC 4.2.1.3, 4.2.1.4
   Citrate ⇌ Isocitrate  (cytosol)
   Genes: HFBJIN_00395 or HFBJIN_01265
   KEGG R01324; MetaNetX MNXR95384

9. Isocitrate:NADP+ oxidoreductase (decarboxylating) (rxn00198_c0), EC 1.1.1.42
   NADP + Isocitrate → CO2 + 2-Oxoglutarate + NADPH  (cytosol)
   Genes: HFBJIN_21360
   KEGG R00267; MetaNetX MNXR100781

10. Isocitrate:NADP+ oxidoreductase (decarboxylating) (rxn01387_c0), EC 1.1.1.42
   NADP + Isocitrate ⇌ H+ + NADPH + Oxalosuccinate  (cytosol)
   Genes: HFBJIN_21360
   KEGG R01899; MetaNetX MNXR105340

11. oxalosuccinate carboxy-lyase (2-oxoglutarate-forming) (rxn00199_c0), EC 1.1.1.42
   H+ + Oxalosuccinate → CO2 + 2-Oxoglutarate  (cytosol)
   Genes: HFBJIN_21360
   KEGG R00268; MetaNetX MNXR105305

12. Isocitrate:NADP+ oxidoreductase (rxn15278_c0), EC 1.1.1.42
   NADP + D-threo-Isocitric acid ⇌ H+ + NADPH + Oxalosuccinate  (cytosol)
   Genes: HFBJIN_21360

13. Isocitrate:NADP+ oxidoreductase (rxn15279_c0), EC 1.1.1.42
   NADP + D-erythro-Isocitric acid ⇌ H+ + NADPH + Oxalosuccinate  (cytosol)
   Genes: HFBJIN_21360

14. isocitrate hydro-lyase (cis-aconitate-forming) (rxn01388_c0), EC 4.2.1.3, 4.2.1.4
   Isocitrate ⇌ H2O + cis-Aconitate  (cytosol)
   Genes: HFBJIN_00395 or HFBJIN_01265
   KEGG R01900; MetaNetX MNXR95387

15. citrate hydro-lyase (cis-aconitate-forming) (rxn00974_c0), EC 4.2.1.3, 4.2.1.4
   Citrate ⇌ H2O + cis-Aconitate  (cytosol)
   Genes: HFBJIN_00395 or HFBJIN_01265
   KEGG R01325; MetaNetX MNXR95386

16. isocitrate hydro-lyase (cis-aconitate-forming) (rxn15280_c0), EC 4.2.1.3, 4.2.1.4
   D-threo-Isocitric acid ⇌ H2O + cis-Aconitate  (cytosol)
   Genes: HFBJIN_00395 or HFBJIN_01265

17. isocitrate hydro-lyase (cis-aconitate-forming) (rxn15281_c0), EC 4.2.1.3, 4.2.1.4
   D-erythro-Isocitric acid ⇌ H2O + cis-Aconitate  (cytosol)
   Genes: HFBJIN_00395 or HFBJIN_01265

18. citrate hydroxymutase (rxn15171_c0), EC 4.2.1.3, 4.2.1.4
   Citrate ⇌ D-threo-Isocitric acid  (cytosol)
   Genes: HFBJIN_00395 or HFBJIN_01265

19. Isocitrate:NADP+ oxidoreductase (decarboxylating) (rxn15022_c0), EC 1.1.1.42
   NADP + D-threo-Isocitric acid → CO2 + 2-Oxoglutarate + NADPH  (cytosol)
   Genes: HFBJIN_21360

20. citrate hydroxymutase (rxn15172_c0), EC 4.2.1.3, 4.2.1.4
   Citrate ⇌ D-erythro-Isocitric acid  (cytosol)
   Genes: HFBJIN_00395 or HFBJIN_01265

21. Isocitrate:NADP+ oxidoreductase (decarboxylating) (rxn15023_c0), EC 1.1.1.42
   NADP + D-erythro-Isocitric acid → CO2 + 2-Oxoglutarate + NADPH  (cytosol)
   Genes: HFBJIN_21360

Genes: HFBJIN_21360, HFBJIN_12180, HFBJIN_16740, HFBJIN_16900, HFBJIN_00395, HFBJIN_01265, HFBJIN_04425, HFBJIN_04430